Organism: Homo sapiens
Category: Metabolic

Description:
A triglyceride (TG, triacylglycerol, TAG, or triacylglyceride) is an ester derived from glycerol and three fatty acids. Triglycerides are the main constituents of body fat in humans and other animals, as well as vegetable fat. They are also present in the blood to enable the bidirectional transference of adipose fat and blood glucose from the liver, and are a major component of human skin oils. (Wikipedia) De novo biosynthesis of triglycerides is also known as the phosphatidic acid pathway, and it is mainly associated with the liver and adipose tissue. All membrane-localized enzymes are coloured dark green in the image. First, dihydroxyacetone phosphate (or glycerone phosphate) from glycolysis is used by the cytosolic enzyme glycerol-3-phosphate dehydrogenase [NAD(+)] to synthesize sn-glycerol 3-phosphate. Second, the mitochondrial outer membrane enzyme glycerol-3-phosphate acyltransferase esterifies an acyl-group to the sn-1 position of sn-glycerol 3-phosphate to form 1-acyl-sn-glycerol 3-phosphate (lysophosphatidic acid or LPA). The next three steps are localized to the endoplasmic reticulum membrane. The enzyme 1-acyl-sn-glycerol-3-phosphate acyltransferase converts LPA into phosphatidic acid (1,2-diacyl-sn-glycerol 3-phosphate) by esterifying an acyl-group to the sn-2 position of the glycerol backbone. Next, magnesium-dependent phosphatidate phosphatase catalyzes the conversion of phosphatidic acid into diacylglycerol. Last, the enzyme diacylglycerol O-acyltransferase synthesizes triacylglycerol from diacylglycerol and a fatty acyl-CoA.

Proteins:
Glycerol-3-phosphate acyltransferase 1, mitochondrial (GPAM, Q9HCL2); Glycerol-3-phosphate dehydrogenase [NAD(+)], cytoplasmic (GPD1, P21695); 1-acyl-sn-glycerol-3-phosphate acyltransferase alpha (AGPAT1, Q99943); Diacylglycerol O-acyltransferase 1 (DGAT1, O75907); Phosphatidate phosphatase LPIN1 (LPIN1, Q14693)

Metabolites:
Coenzyme A; DG(i-20:0/i-18:0/0:0); Dihydroxyacetone phosphate; Glycerol 3-phosphate; Heneicosanoyl-CoA; Hydrogen Ion; Isoeicosanoyl-CoA; Isooctadecanoyl-CoA; LPA(i-20:0/0:0); NAD; NADH; PA(i-20:0/i-18:0); Phosphate; TG(i-20:0/i-18:0/21:0); Water

Reactions:
1. NADH + Dihydroxyacetone phosphate + Hydrogen Ion => NAD + Glycerol 3-phosphate; enzyme: Glycerol-3-phosphate dehydrogenase [NAD(+)], cytoplasmic (GPD1)
2. Isoeicosanoyl-CoA + Glycerol 3-phosphate => Coenzyme A + LPA(i-20:0/0:0); enzyme: Glycerol-3-phosphate acyltransferase 1, mitochondrial (GPAM)
3. LPA(i-20:0/0:0) + Isooctadecanoyl-CoA => Coenzyme A + PA(i-20:0/i-18:0); enzyme: 1-acyl-sn-glycerol-3-phosphate acyltransferase alpha (AGPAT1)
4. Water + PA(i-20:0/i-18:0) => DG(i-20:0/i-18:0/0:0) + Phosphate; enzyme: Phosphatidate phosphatase LPIN1 (LPIN1)
5. Heneicosanoyl-CoA + DG(i-20:0/i-18:0/0:0) => Coenzyme A + TG(i-20:0/i-18:0/21:0); enzyme: Diacylglycerol O-acyltransferase 1 (DGAT1)

Linked pathways:
Glycolysis via Dihydroxyacetone phosphate

References:
PMID 18238778, PMID 21873652, PMID 16214399, PMID 8944226, PMID 24549054, PMID 7772607, PMID 14702039, PMID 17974005

Pathway: De Novo Triacylglycerol Biosynthesis TG(i-20:0/i-18:0/21:0) (SMP0040543, PW041447)